Porphyrin and chlorophyll metabolism in Firmicutes bacterium CAG:341
Subsystem of 1263019.0 (lanl/friendlyNets), a genome-scale metabolic model of Firmicutes bacterium CAG:341. It holds 17 reactions and 2 genes.
The model file names no subsystems; reactions are grouped by the subsystem or pathway that their identifiers have in BiGG, VMH, KEGG or MetaCyc, so a group may be only a fragment of its pathway.

- Cob(I)yrinate diamide + ATP + H+ -> Triphosphate + Adenosyl cobyrinate diamide in the cytosol. ATP:cob(I)yrinic acid-a,c-diamide Cobeta-adenosyltransferase (EC 2.5.1.17), encoded by CDD63130.1.
- Cobinamide + ATP + H+ -> Adenosyl cobinamide + Triphosphate in the cytosol. ATP:cobinamide Cobeta-adenosyltransferase (EC 2.5.1.17), encoded by CDD63130.1.
- ATP + Adenosyl cobinamide -> Adenosyl cobinamide phosphate + ADP + H+ in the cytosol. Adenosyl cobinamide kinase (EC 2.7.1.156), no gene assigned.
- GTP + Adenosyl cobinamide phosphate -> Adenosylcobinamide-GDP + PPi + H+ in the cytosol. Adenosyl cobinamide phosphate guanyltransferase (EC 2.7.7.62), no gene assigned.
- alpha-Ribazole + Adenosylcobinamide-GDP -> H+ + GMP + Calomide in the cytosol. Adenosylcobalamin 5'-phosphate synthase (EC 2.7.8.26), no gene assigned.
- Cbl + ATP -> Calomide + Triphosphate in the cytosol. ATP:cob(I)alamin Co-beta-adenosyltransferase (EC 2.5.1.17), encoded by CDD63130.1.
- Nicotinate ribonucleotide + Dimethylbenzimidazole -> H+ + Niacin + alpha-Ribazole 5'-phosphate in the cytosol. Nicotinate-nucleotide:dimethylbenzimidazole phospho-D-ribosyltransferase (EC 2.4.2.21), no gene assigned.
- alpha-Ribazole 5'-phosphate + H2O -> alpha-Ribazole + Phosphate in the cytosol. alpha-ribazole 5-phosphate phosphatase (EC 3.1.3.73), no gene assigned.
- tRNA-Glu + ATP + L-Glutamate -> L-Glutamyl-tRNA-Glu + PPi + AMP + H+ in the cytosol. L-Glutamate:tRNA(Glu) ligase (AMP-forming) (EC 6.1.1.17, 6.1.1.24), encoded by CDD64446.1 or CDD64446.1.
- NADPH + H+ + L-Glutamyl-tRNA-Glu -> NADP + L-Glutamate1-semialdehyde + tRNA-Glu in the cytosol. L-glutamate-semialdehyde: NADP+ oxidoreductase(L-glutamyl-tRNA(Glu)-forming) (EC 1.2.1.70), no gene assigned.
- L-Glutamate1-semialdehyde -> 5-Aminolevulinate in the cytosol. (S)-4-Amino-5-oxopentanoate 4,5-aminomutase (EC 5.4.3.8), no gene assigned.
- 2 5-Aminolevulinate -> 2 H2O + H+ + Porphobilinogen in the cytosol. 5-aminolevulinate hydro-lyase (adding 5-aminolevulinate and cyclizing; porphobilinogen-forming) (EC 4.2.1.24), no gene assigned.
- 4 Porphobilinogen + H2O -> Hydroxymethylbilane + 4 NH3 in the cytosol. porphobilinogen:(4-[2-carboxyethyl]-3-[carboxymethyl]pyrrol-2-yl)methyltransferase (hydrolysing) (EC 2.5.1.61, 4.3.1.8), no gene assigned.
- Hydroxymethylbilane -> UroporphyrinogenIII + H2O in the cytosol. Hydroxymethylbilane hydro-lyase(cyclizing) (EC 4.2.1.75), no gene assigned.
- 2 S-Adenosyl-L-methionine + UroporphyrinogenIII -> 2 S-Adenosyl-homocysteine + H+ + Precorrin 2 in the cytosol. S-Adenosyl-L-methionine:uroporphyrin-III C-methyltransferase (EC 2.1.1.107), no gene assigned.
- Precorrin 2 + NAD -> Sirohydrochlorin + NADH + 2 H+ in the cytosol. S-Adenosyl-L-methionine:uroporphyrin-III C-methyltransferase (EC 1.3.1.76), no gene assigned.
- Sirohydrochlorin + Fe2+ -> 2 H+ + Siroheme in the cytosol. S-Adenosyl-L-methionine:uroporphyrin-III C-methyltransferase (EC 4.99.1.4), no gene assigned.